Aminoacyl-tRNA biosynthesis - Leptolyngbya sp. PCC 7376
KEGG pathway lep00970
Organism: Leptolyngbya sp. PCC 7376 (Prokaryotes > Bacteria > Cyanobacteriota > Picosynechococcus)
Genes are placed on KEGG's reference pathway by orthology. The organism may not use every step.
Class: Genetic Information Processing > Translation

Reactions
- L-Tyrosine => L-Tyrosyl-tRNA(Tyr). ATP + L-Tyrosine + tRNA(Tyr) <=> AMP + Diphosphate + L-Tyrosyl-tRNA(Tyr) (R02918, EC 6.1.1.1). Catalysed by tyrosyl-tRNA synthetase: Lepto7376_2979.
- L-Alanine => L-Alanyl-tRNA. ATP + L-Alanine + tRNA(Ala) <=> AMP + Diphosphate + L-Alanyl-tRNA (R03038, EC 6.1.1.7). Catalysed by alanyl-tRNA synthetase: Lepto7376_1754.
- L-Arginine => L-Arginyl-tRNA(Arg). ATP + L-Arginine + tRNA(Arg) <=> AMP + Diphosphate + L-Arginyl-tRNA(Arg) (R03646, EC 6.1.1.19). Catalysed by arginyl-tRNA synthetase: Lepto7376_3585.
- L-Asparagine => L-Asparaginyl-tRNA(Asn). ATP + L-Asparagine + tRNA(Asn) <=> AMP + Diphosphate + L-Asparaginyl-tRNA(Asn) (R03648, EC 6.1.1.22). Catalysed by asparaginyl-tRNA synthetase: Lepto7376_3416.
- L-Asparaginyl-tRNA(Asn) => L-Aspartyl-tRNA(Asn). L-Asparaginyl-tRNA(Asn) + L-Glutamate + Orthophosphate + ADP <=> L-Aspartyl-tRNA(Asn) + L-Glutamine + ATP + H2O (R04212, EC 6.3.5.6). Catalysed by aspartyl-tRNA(Asn)/glutamyl-tRNA(Gln) amidotransferase subunit A: Lepto7376_4442; aspartyl-tRNA(Asn)/glutamyl-tRNA(Gln) amidotransferase subunit B: Lepto7376_2018; aspartyl-tRNA(Asn)/glutamyl-tRNA(Gln) amidotransferase subunit C: Lepto7376_1999.
- L-Cysteine => L-Cysteinyl-tRNA(Cys). ATP + L-Cysteine + tRNA(Cys) <=> AMP + Diphosphate + L-Cysteinyl-tRNA(Cys) (R03650, EC 6.1.1.16). Catalysed by cysteinyl-tRNA synthetase: Lepto7376_4602.
- Glutaminyl-tRNA => L-Glutamyl-tRNA(Gln). Glutaminyl-tRNA + L-Glutamate + Orthophosphate + ADP <=> L-Glutamyl-tRNA(Gln) + L-Glutamine + ATP + H2O (R03905, EC 6.3.5.7). Catalysed by aspartyl-tRNA(Asn)/glutamyl-tRNA(Gln) amidotransferase subunit A: Lepto7376_4442; aspartyl-tRNA(Asn)/glutamyl-tRNA(Gln) amidotransferase subunit B: Lepto7376_2018; aspartyl-tRNA(Asn)/glutamyl-tRNA(Gln) amidotransferase subunit C: Lepto7376_1999.
- Glycine => Glycyl-tRNA(Gly). ATP + Glycine + tRNA(Gly) <=> AMP + Diphosphate + Glycyl-tRNA(Gly) (R03654, EC 6.1.1.14). Catalysed by glycyl-tRNA synthetase alpha chain: Lepto7376_3428; glycyl-tRNA synthetase beta chain: Lepto7376_0502.
- L-Histidine => L-Histidyl-tRNA(His). ATP + L-Histidine + tRNA(His) <=> AMP + Diphosphate + L-Histidyl-tRNA(His) (R03655, EC 6.1.1.21). Catalysed by histidyl-tRNA synthetase: Lepto7376_3849.
- L-Isoleucine => L-Isoleucyl-tRNA(Ile). ATP + L-Isoleucine + tRNA(Ile) <=> AMP + Diphosphate + L-Isoleucyl-tRNA(Ile) (R03656, EC 6.1.1.5). Catalysed by isoleucyl-tRNA synthetase: Lepto7376_2726.
- L-Leucine => L-Leucyl-tRNA. ATP + L-Leucine + tRNA(Leu) <=> AMP + Diphosphate + L-Leucyl-tRNA (R03657, EC 6.1.1.4). Catalysed by leucyl-tRNA synthetase: Lepto7376_3835.
- L-Lysine => L-Lysyl-tRNA. ATP + L-Lysine + tRNA(Lys) <=> AMP + Diphosphate + L-Lysyl-tRNA (R03658, EC 6.1.1.6). Catalysed by lysyl-tRNA synthetase, class II: Lepto7376_0496.
- L-Methionine => L-Methionyl-tRNA. ATP + L-Methionine + tRNA(Met) <=> AMP + Diphosphate + L-Methionyl-tRNA (R03659, EC 6.1.1.10). Catalysed by methionyl-tRNA synthetase: Lepto7376_2397.
- L-Methionyl-tRNA + 10-Formyltetrahydrofolate <=> Tetrahydrofolate + N-Formylmethionyl-tRNA (R03940, EC 2.1.2.9). Catalysed by methionyl-tRNA formyltransferase: Lepto7376_3138.
- L-Phenylalanine => L-Phenylalanyl-tRNA(Phe). ATP + L-Phenylalanine + tRNA(Phe) <=> AMP + Diphosphate + L-Phenylalanyl-tRNA(Phe) (R03660, EC 6.1.1.20). Catalysed by phenylalanyl-tRNA synthetase alpha chain: Lepto7376_4101; phenylalanyl-tRNA synthetase beta chain: Lepto7376_1493.
- L-Proline => L-Prolyl-tRNA(Pro). ATP + L-Proline + tRNA(Pro) <=> AMP + Diphosphate + L-Prolyl-tRNA(Pro) (R03661, EC 6.1.1.15). Catalysed by prolyl-tRNA synthetase: Lepto7376_3999.
- L-Serine => L-Seryl-tRNA(Ser). ATP + L-Serine + tRNA(Ser) <=> AMP + Diphosphate + L-Seryl-tRNA(Ser) (R03662, EC 6.1.1.11). Catalysed by seryl-tRNA synthetase: Lepto7376_2145.
- L-Threonine => L-Threonyl-tRNA(Thr). ATP + L-Threonine + tRNA(Thr) <=> AMP + Diphosphate + L-Threonyl-tRNA(Thr) (R03663, EC 6.1.1.3). Catalysed by threonyl-tRNA synthetase: Lepto7376_2962.
- L-Tryptophan => L-Tryptophanyl-tRNA(Trp). ATP + L-Tryptophan + tRNA(Trp) <=> AMP + Diphosphate + L-Tryptophanyl-tRNA(Trp) (R03664, EC 6.1.1.2). Catalysed by tryptophanyl-tRNA synthetase: Lepto7376_1679.
- L-Valine => L-Valyl-tRNA(Val). ATP + L-Valine + tRNA(Val) <=> AMP + Diphosphate + L-Valyl-tRNA(Val) (R03665, EC 6.1.1.9). Catalysed by valyl-tRNA synthetase: Lepto7376_4437.
- L-Aspartate => L-Aspartyl-tRNA(Asp). tRNA(Asp) + L-Aspartate + ATP <=> L-Aspartyl-tRNA(Asp) + Diphosphate + AMP (R05577, EC 6.1.1.12). Catalysed by aspartyl-tRNA synthetase: Lepto7376_1159.
- L-Glutamate => L-Glutamyl-tRNA(Glu). tRNA(Glu) + L-Glutamate + ATP <=> L-Glutamyl-tRNA(Glu) + Diphosphate + AMP (R05578, EC 6.1.1.17). Catalysed by glutamyl-tRNA synthetase: Lepto7376_0340.
- L-Serine => L-Seryl-tRNA(Sec). ATP + L-Serine + tRNA(Sec) <=> AMP + Diphosphate + L-Seryl-tRNA(Sec) (R08218, EC 6.1.1.11). Catalysed by seryl-tRNA synthetase: Lepto7376_2145.

Other genes on the map
- Lepto7376_R0005: tRNA-Ala [K14218]
- Lepto7376_R0014: tRNA-Ala [K14218]
- Lepto7376_R0049: tRNA-Ala [K14218]
- Lepto7376_R0004: tRNA-Ala [K14218]
- Lepto7376_R0020: tRNA-Arg [K14219]
- Lepto7376_R0024: tRNA-Arg [K14219]
- Lepto7376_R0019: tRNA-Arg [K14219]
- Lepto7376_R0044: tRNA-Asn [K14220]
- Lepto7376_R0001: tRNA-Asp [K14221]
- Lepto7376_R0003: tRNA-Cys [K14222]
- Lepto7376_R0037: tRNA-Gln [K14223]
- Lepto7376_R0006: tRNA-Glu [K14224]
- Lepto7376_R0042: tRNA-Gly [K14225]
- Lepto7376_R0045: tRNA-Gly [K14225]
- Lepto7376_R0011: tRNA-Gly [K14225]
- Lepto7376_R0010: tRNA-His [K14226]
- Lepto7376_R0013: tRNA-Ile [K14227]
- Lepto7376_R0050: tRNA-Ile [K14227]
- Lepto7376_R0026: tRNA-Leu [K14228]
- Lepto7376_R0034: tRNA-Leu [K14228]
- Lepto7376_R0007: tRNA-Leu [K14228]
- Lepto7376_R0029: tRNA-Leu [K14228]
- Lepto7376_R0043: tRNA-Leu [K14228]
- Lepto7376_R0027: tRNA-Lys [K14229]
- Lepto7376_R0018: tRNA-Met [K14230]
- Lepto7376_R0040: tRNA-Met [K14230]
- Lepto7376_R0002: tRNA-Met [K14230]
- Lepto7376_R0046: tRNA-Phe [K14231]
- Lepto7376_R0038: tRNA-Pro [K14232]
- Lepto7376_R0017: tRNA-Pro [K14232]
- Lepto7376_R0030: tRNA-Pro [K14232]
- Lepto7376_R0033: tRNA-Ser [K14233]
- Lepto7376_R0031: tRNA-Ser [K14233]
- Lepto7376_R0036: tRNA-Ser [K14233]
- Lepto7376_R0039: tRNA-Ser [K14233]
- Lepto7376_R0009: tRNA-Thr [K14234]
- Lepto7376_R0028: tRNA-Thr [K14234]
- Lepto7376_R0053: tRNA-Thr [K14234]
- Lepto7376_R0052: tRNA-Trp [K14235]
- Lepto7376_R0054: tRNA-Tyr [K14236]
- Lepto7376_R0025: tRNA-Val [K14237]
- Lepto7376_R0008: tRNA-Val [K14237]
